One subsystem of Path2Models BMID000000142772, a genome-scale metabolic model of Pseudomonas stutzeri RCH2: 30 reactions and 28 genes.
The model assigns no subsystems; reactions are grouped by the KEGG pathway of their KEGG reaction, so a group may be only a fragment of its pathway. Arrows are two-way because the pipeline did not curate directions.

1. protoheme IX farnesyltransferase, EC 2.5.1.-
   H2O + heme b + Farnesyl diphosphate <-> diphosphate(3-) + ferroheme o  (intracellular)
   Genes: Psest_4334

2. R07412
   ferroheme o <-> heme a  (intracellular)
   Genes: Psest_4333

3. L-glutamate:tRNA(Glu) ligase (AMP-forming), EC 6.1.1.17, 6.1.1.24
   ATP + L-glutamate + tRNA(Glu) <-> diphosphate(3-) + AMP + L-glutamyl-tRNA(Glu)  (intracellular)
   Genes: Psest_1297

4. L-glutamate-semialdehyde: NADP+ oxidoreductase(L-glutamyl-tRNA(Glu)-forming), EC 1.2.1.70
   H(+) + NADPH + L-glutamyl-tRNA(Glu) <-> (S)-4-amino-5-oxopentanoic acid zwitterion + NADP(+) + tRNA(Glu)  (intracellular)
   Genes: Psest_1112

5. (S)-4-Amino-5-oxopentanoate 4,5-aminomutase, EC 5.4.3.8
   5-aminolevulinate <-> (S)-4-amino-5-oxopentanoic acid zwitterion  (intracellular)
   Genes: Psest_0535

6. R05222, EC 2.7.7.62
   H(+) + GTP + adenosylcobinamide phosphate(1-) <-> diphosphate(3-) + adenosylcobinamide-GDP  (intracellular)
   Genes: Psest_3007

7. R05223, EC 2.7.8.26
   H(+) + GMP(3-) + adenosylcobalamin <-> adenosylcobinamide-GDP + alpha-ribazole  (intracellular)
   Genes: Psest_3004

8. R04594, EC 3.1.3.73
   alpha-ribazole + phosphate <-> alpha-ribazole 5'-phosphate(2-) + H2O  (intracellular)
   Genes: Psest_3005

9. Nicotinate-nucleotide:dimethylbenzimidazole phospho-D-ribosyltransferase, EC 2.4.2.21
   H(+) + alpha-ribazole 5'-phosphate(2-) + nicotinate <-> 5,6-dimethylbenzimidazole + nicotinate beta-D-ribonucleotide  (intracellular)
   Genes: Psest_3006

10. protoheme ferro-lyase (protoporphyrin-forming), EC 4.99.1.1
   2 H(+) + heme b <-> Fe(2+) + Protoporphyrin  (intracellular)
   Genes: Psest_2393

11. S-Adenosyl-L-methionine:uroporphyrin-III C-methyltransferase, EC 4.99.1.4
   H(+) + 2 H(+) + siroheme <-> Fe(2+) + sirohydrochlorin  (intracellular)
   Genes: Psest_2037

12. S-Adenosyl-L-methionine:uroporphyrin-III C-methyltransferase, EC 1.3.1.76, 2.1.1.107
   H(+) + NADH(2-) + sirohydrochlorin <-> NAD(+) + dihydrosirohydrochlorin  (intracellular)
   Genes: Psest_2037

13. S-adenosyl-L-methionine:uroporphyrin-III C-methyltransferase, EC 2.1.1.107
   H(+) + 2 S-adenosyl-L-homocysteine + dihydrosirohydrochlorin <-> 2 S-adenosyl-L-methionine + uroporphyrinogen III(8-)  (intracellular)
   Genes: Psest_0810 or Psest_1925 or Psest_2037 or Psest_3746

14. coproporphyrinogen-III:S-adenosyl-L-methionine oxidoreductase(decarboxylating), EC 1.3.99.22
   2 CO(2) + 2 5'-deoxyadenosine + protoporphyrinogen(2-) + 2 L-methionine zwitterion <-> 2 S-adenosyl-L-methionine + coproporphyrinogen III(4-)  (intracellular)
   Genes: Psest_0276 or Psest_2234 or Psest_2537 or Psest_0028

15. Coproporphyrinogen:oxygen oxidoreductase(decarboxylating), EC 1.3.3.3
   2 H(+) + dioxygen + coproporphyrinogen III(4-) <-> 2 CO(2) + 2 H2O + protoporphyrinogen(2-)  (intracellular)
   Genes: Psest_0028 or Psest_0276 or Psest_2234 or Psest_2537

16. Uroporphyrinogen-III carboxy-lyase, EC 4.1.1.37
   4 H(+) + uroporphyrinogen III(8-) <-> 4 CO(2) + coproporphyrinogen III(4-)  (intracellular)
   Genes: Psest_3709

17. Uroporphyrinogen I carboxy-lyase, EC 4.1.1.37
   4 H(+) + uroporphyrinogen I <-> 4 CO(2) + coproporphyrinogen I  (intracellular)
   Genes: Psest_3709

18. Hydroxymethylbilane hydro-lyase(cyclizing), EC 4.2.1.75
   H2O + uroporphyrinogen III(8-) <-> preuroporphyrinogen(8-)  (intracellular)
   Genes: Psest_3747

19. porphobilinogen:(4-[2-carboxyethyl]-3-[carboxymethyl]pyrrol-2-yl)methyltransferase (hydrolysing), EC 2.5.1.61, 4.2.1.24, 4.3.1.8
   H2O + 4 porphobilinogen(1-) <-> 4 NH4(+) + preuroporphyrinogen(8-)  (intracellular)
   Genes: Psest_3748

20. 5-aminolevulinate hydro-lyase (adding 5-aminolevulinate and cyclizing; porphobilinogen-forming), EC 4.2.1.24
   H(+) + 2 H2O + porphobilinogen(1-) <-> 2 5-aminolevulinate  (intracellular)
   Genes: Psest_3733

21. ATP:cob(I)yrinic acid-a,c-diamide Cobeta-adenosyltransferase, EC 2.5.1.17
   H(+) + ATP + Cob(I)yrinate a,c diamide <-> adenosylcob(III)yrinate a,c-diamide + triphosphate(4-)  (intracellular)
   Genes: Psest_1138 or Psest_3014

22. R05225, EC 6.3.5.10
   4 H(+) + 4 ADP + adenosylcobyrate + 4 L-glutamate + 4 phosphate <-> adenosylcob(III)yrinate a,c-diamide + 4 H2O + 4 ATP + 4 L-glutamine zwitterion  (intracellular)
   Genes: Psest_3008

23. R05224, EC 6.3.5.9
   2 H2O + 2 ATP + 2 L-glutamine zwitterion + hydrogenobyrinate <-> 2 H(+) + 2 ADP + 2 L-glutamate + 2 phosphate + hydrogenobyrinate a,c-diamide  (intracellular)
   Genes: Psest_3013

24. cobyrinate:L-glutamine amido-ligase (ADP-forming), EC 6.3.5.11
   2 H(+) + 2 ADP + 2 L-glutamate + 2 phosphate + cob(II)yrinic acid a,c diamide(4-) <-> cob(II)yrinate(6-) + 2 H2O + 2 ATP + 2 L-glutamine zwitterion  (intracellular)
   Genes: Psest_3013

25. ATP:cobinamide Cobeta-adenosyltransferase, EC 2.5.1.17
   H(+) + cob(I)inamide + ATP <-> triphosphate(4-) + adenosylcobinamide  (intracellular)
   Genes: Psest_1138 or Psest_3014

26. R05221, EC 2.7.1.156
   H(+) + ADP + adenosylcobinamide phosphate(1-) <-> ATP + adenosylcobinamide  (intracellular)
   Genes: Psest_3007

27. R06558, EC 2.7.1.156
   H(+) + GTP + adenosylcobinamide <-> H(+) + GDP(2-) + adenosylcobinamide phosphate(1-)  (intracellular)
   Genes: Psest_3007

28. adenosylcobyric acid:(R)-1-aminopropan-2-yl phosphate ligase, EC 6.3.1.10
   H(+) + ADP + adenosylcobinamide phosphate(1-) + phosphate <-> (R)-1-ammoniopropan-2-yl phosphate(1-) + ATP + adenosylcobyrate  (intracellular)
   Genes: Psest_3009 or Psest_3010

29. adenosylcobyric acid:(R)-1-aminopropan-2-ol ligase (ADP-forming), EC 6.3.1.10
   H(+) + adenosylcobinamide + ADP + phosphate <-> (2R)-2-hydroxypropylammonium + ATP + adenosylcobyrate  (intracellular)
   Genes: Psest_3009 or Psest_3010

30. adenosylcobinamide amidohydrolase, EC 3.5.1.90
   H2O + adenosylcobinamide <-> (2R)-2-hydroxypropylammonium + adenosylcobyrate  (intracellular)
   Genes: Psest_3009 or Psest_3010

Genes: Psest_0276, Psest_2234, Psest_2537, Psest_0028, Psest_4334, Psest_2393, Psest_3709, Psest_3747, Psest_0810, Psest_1925, Psest_2037, Psest_3746, Psest_3748, Psest_3733, Psest_0535, Psest_1112, Psest_1297, Psest_3013, Psest_1138, Psest_3014, Psest_3008, Psest_3007, Psest_3004, Psest_3005, Psest_3006, Psest_4333, Psest_3009, Psest_3010

Subsystem: Porphyrin and chlorophyll metabolism